The Consensus Genome-Scale Metabolic Model of Yeast (hongzhonglu/digital_cell_course): Citrate cycle (TCA cycle)
Organism: Saccharomyces cerevisiae S288C
17 reactions and 22 genes.

1. citrate to cis-aconitate(3-), cytoplasmic, EC 4.2.1.3
   citrate <-> cis-aconitate + H2O  (cytoplasm)
   Genes: ACO1 [YLR304C]
   Evidence: PMID 15975908
   KEGG R01325; MetaNetX MNXR95386

2. cis-aconitate(3-) to isocitrate, EC 4.2.1.3
   cis-aconitate + H2O <-> isocitrate  (cytoplasm)
   Genes: ACO1 [YLR304C]
   Evidence: PMID 15975908
   KEGG R01900; MetaNetX MNXR95387

3. fumarase, cytoplasmic, EC 4.2.1.2
   fumarate + H2O <-> (S)-malate  (cytoplasm)
   Genes: FUM1 [YPL262W]
   Evidence: PMID 11585823, 20231875
   KEGG R01082; MetaNetX MNXR99705

4. malate dehydrogenase, cytoplasmic, EC 1.1.1.37
   (S)-malate + NAD <-> H+ + NADH + oxaloacetate  (cytoplasm)
   Genes: MDH2 [YOL126C]
   Evidence: PMID 11914276
   KEGG R00342; MetaNetX MNXR101439

5. malate dehydrogenase, peroxisomal, EC 1.1.1.37
   (S)-malate + NAD <-> H+ + NADH + oxaloacetate  (peroxisome)
   Genes: MDH3 [YDL078C]
   Evidence: PMID 9175438
   KEGG R00342; MetaNetX MNXR101439

6. citrate synthase, peroxisomal, EC 2.3.3.16
   acetyl-CoA + H2O + oxaloacetate -> citrate + CoA + H+  (peroxisome)
   Genes: CIT2 [YCR005C]
   Evidence: PMID 10587442
   KEGG R00351; MetaNetX MNXR96920

7. cis-aconitate(3-) to isocitrate, EC 4.2.1.3
   cis-aconitate + H2O <-> isocitrate  (mitochondrion)
   Genes: ACO1 [YLR304C]
   Evidence: PMID 21623372
   KEGG R01900; MetaNetX MNXR95387

8. isocitrate dehydrogenase (NAD+), EC 1.1.1.41
   isocitrate + NAD -> 2-oxoglutarate + CO2 + NADH  (mitochondrion)
   Genes: IDH1 [YNL037C] and IDH2 [YOR136W]
   Evidence: PMID 1644826
   KEGG R00709; MetaNetX MNXR100782

9. oxoglutarate dehydrogenase (lipoamide), EC 1.2.4.2, 1.8.1.4, 2.3.1.61
   2-oxoglutarate + H+ + lipoamide -> CO2 + S(8)-succinyldihydrolipoamide  (mitochondrion)
   Genes: (KGD2 [YDR148C] and LPD1 [YFL018C] and KGD1 [YIL125W] and KGD4 [YFR049W]) or (KGD2 [YDR148C] and LPD1 [YFL018C] and KGD1 [YIL125W])
   Evidence: PMID 10224250
   KEGG R01700; MetaNetX MNXR95657

10. oxoglutarate dehydrogenase (dihydrolipoamide S-succinyltransferase), EC 1.2.4.2, 1.8.1.4, 2.3.1.61
   CoA + S(8)-succinyldihydrolipoamide -> dihydrolipoamide + succinyl-CoA  (mitochondrion)
   Genes: (KGD2 [YDR148C] and LPD1 [YFL018C] and KGD1 [YIL125W] and KGD4 [YFR049W]) or (KGD2 [YDR148C] and LPD1 [YFL018C] and KGD1 [YIL125W])
   Evidence: PMID 2178788
   KEGG R02570; MetaNetX MNXR95656

11. isocitrate dehydrogenase, EC 1.1.1.42
   isocitrate + NADP(+) -> 2-oxoglutarate + CO2 + NADPH  (mitochondrion)
   Genes: IDP1 [YDL066W]
   Evidence: PMID 1989987, 8099357
   KEGG R00267; MetaNetX MNXR100781

12. citrate synthase, EC 2.3.3.1
   acetyl-CoA + H2O + oxaloacetate -> citrate + CoA + H+  (mitochondrion)
   Genes: CIT1 [YNR001C] or CIT3 [YPR001W]
   Evidence: PMID 9140965
   KEGG R00351; MetaNetX MNXR96920

13. citrate to cis-aconitate(3-), EC 4.2.1.3
   citrate <-> cis-aconitate + H2O  (mitochondrion)
   Genes: ACO1 [YLR304C]
   Evidence: PMID 21623372
   KEGG R01325; MetaNetX MNXR95386

14. fumarase, EC 4.2.1.2
   fumarate + H2O <-> (S)-malate  (mitochondrion)
   Genes: FUM1 [YPL262W]
   Evidence: PMID 9627400
   KEGG R01082; MetaNetX MNXR99705

15. malate dehydrogenase, EC 1.1.1.37
   (S)-malate + NAD <-> H+ + NADH + oxaloacetate  (mitochondrion)
   Genes: MDH1 [YKL085W]
   Evidence: PMID 9175438
   KEGG R00342; MetaNetX MNXR101439

16. fumarate reductase, EC 1.3.1.6
   FADH2 + fumarate <-> FAD + H+ + succinate  (mitochondrion)
   Genes: FRD1 [YEL047C]
   Evidence: PMID 22672422, 8946166, 9587404
   KEGG R00408; MetaNetX MNXR99636
   Note: model.S(606,350) curated (PR #222)

17. succinate dehydrogenase (ubiquinone-6), EC 1.3.5.1
   succinate + ubiquinone-6 <-> fumarate + ubiquinol-6  (mitochondrion)
   Genes: (SDH4 [YDR178W] and SDH9 [YJL045W] and SDH3 [YKL141W] and SDH2 [YLL041C]) or (SDH4 [YDR178W] and SDH3 [YKL141W] and SDH1 [YKL148C] and SDH2 [YLL041C]) or (SHH4 [YLR164W] and SDH9 [YJL045W] and SDH3 [YKL141W] and SDH2 [YLL041C])
   Evidence: PMID 9929002
   MetaNetX MNXR104627

Genes: ACO1, CIT1, CIT3, CIT2, FUM1, FRD1, IDH1, IDH2, MDH1, MDH2, MDH3, KGD2, LPD1, KGD1, KGD4, SDH4, SDH9, SDH3, SDH2, SDH1, SHH4, IDP1